One subsystem of Gut microbiome atlas model msp_0040, a genome-scale metabolic model of Bacteroides massiliensis (metagenomic species pangenome msp_0040): 3 reactions.
The model file names no subsystems; reactions are grouped by the subsystem or pathway that their identifiers have in BiGG, VMH, KEGG or MetaCyc, so a group may be only a fragment of its pathway.

1. L-Aspartate 1-carboxy-lyase, EC 4.1.1.11, 4.1.1.15
   L-Aspartate + H+ => CO2 + beta-Alanine  (cytosol)

2. (R)-Pantoate:beta-alanine ligase (AMP-forming), EC 6.3.2.1
   ATP + beta-Alanine + Pantoate => PPi + AMP + PAN  (cytosol)

3. beta-Aminopropion aldehyde:NAD+ oxidoreductase, EC 1.2.1.3
   H2O + NAD + 3-Aminopropanal => NADH + 2 H+ + beta-Alanine  (cytosol)

Subsystem: beta-Alanine metabolism